AGORA2 Helicobacter pylori OK310: Lysine metabolism
Organism: Helicobacter pylori OK310
11 reactions and 16 genes.
Reactions are grouped by the subsystem they have in other AGORA2 strains.

1. Lysine biosynthesis AAA pathway 2/AcetylCoA to Lysine
   N2-Acetyl-L-aminoadipyl-delta-phosphate + Nicotinamide adenine dinucleotide phosphate - reduced → N2-Acetyl-L-aminoadipate semialdehyde + Nicotinamide adenine dinucleotide phosphate + hydrogenphosphate  (cytoplasm)
   Genes: WP_015429320.1 or HPOK310_RS05625

2. N2-(D-1-carboxylethyl)-L-lysine:NADP+ oxidoreductase (L-lysine-forming)
   Water + Lysopine + Nicotinamide adenine dinucleotide phosphate ⇌ proton + L-lysine + Nicotinamide adenine dinucleotide phosphate - reduced + Pyruvate  (cytoplasm)
   Genes: WP_015429298.1 or HPOK310_RS05465

3. lysine decarboxylase, EC 4.1.1.18
   proton + L-lysine → 1,5-Diaminopentane + Carbon dioxide  (cytoplasm)
   Genes: HPOK310_RS04825 or WP_015429205.1

4. 4-hydroxy-tetrahydrodipicolinate synthase
   L-Aspartate 4-semialdehyde + Pyruvate ⇌ 4-hydroxy-tetrahydrodipicolinate + Water + proton  (cytoplasm)
   Genes: 1248726.3.463.peg

5. 4-hydroxy-tetrahydrodipicolinate reductase
   4-hydroxy-tetrahydrodipicolinate + proton + Nicotinamide adenine dinucleotide - reduced ⇌ Water + Nicotinamide adenine dinucleotide + 2,3,4,5-Tetrahydrodipicolinate  (cytoplasm)
   Genes: 1248726.3.878.peg

6. tetrahydrodipicolinate succinylase, EC 2.3.1.117
   Water + Succinyl-CoA + 2,3,4,5-Tetrahydrodipicolinate → Coenzyme A + N-Succinyl-2-L-amino-6-oxoheptanedioate  (cytoplasm)
   Genes: 1248726.3.754.peg

7. succinyldiaminopimelate transaminase, EC 2.6.1.17
   2-Oxoglutarate + N-Succinyl-LL-2,6-diaminoheptanedioate ⇌ L-glutamate + N-Succinyl-2-L-amino-6-oxoheptanedioate  (cytoplasm)
   Genes: 1248726.3.756_9.peg

8. N-acetyl-L,L-diaminopimelate deacetylase, EC 3.5.1.47
   Water + N6-Acetyl-LL-2,6-diaminoheptanedioate ⇌ LL-2,6-Diaminoheptanedioate + Acetate  (cytoplasm)
   Genes: 1248726.3.817_17.peg

9. diaminopimelate epimerase, EC 5.1.1.7
   LL-2,6-Diaminoheptanedioate ⇌ meso-2,6-Diaminoheptanedioate  (cytoplasm)
   Genes: WP_015427734.1 or HPOK310_RS03905

10. diaminopimelate decarboxylase, EC 4.1.1.20
   meso-2,6-Diaminoheptanedioate + proton → Carbon dioxide + L-lysine  (cytoplasm)
   Genes: 1248726.3.1525_21.peg or 1248726.3.459_21.peg

11. succinyl-diaminopimelate desuccinylase, EC 3.5.1.18
   Water + N-Succinyl-LL-2,6-diaminoheptanedioate → LL-2,6-Diaminoheptanedioate + Succinate  (cytoplasm)
   Genes: 1248726.3.235.peg